Kavšček2015 - Genome-scale metabolic model of Yarrowia lipolytica (iMK735) (27410/group-assingment-team-10): Arginine and Proline Metabolism
Organism: Yarrowia lipolytica CLIB122
38 reactions and 29 genes.

1. adenosylmethionine decarboxylase, EC 4.1.1.50
   S Adenosyl L methionine + H → S Adenosylmethioninamine + CO2  (cytosol)
   Genes: YALI0D07535g

2. spermidine synthase, EC 2.5.1.16
   S Adenosylmethioninamine + Putrescine → 5 Methylthioadenosine + H + Spermidine  (cytosol)
   Genes: YALI0E33143g

3. deoxyhypusine synthase cytosolicmitochondrial, EC 1.5.99.6
   H2O [cytosol] + Spermidine [cytosol] + Ubiquinone 6 [mitochondria] → 1 3 Diaminopropane [cytosol] + 4 Aminobutanal [cytosol] + Ubiquinol 6 [mitochondria]

4. spermine synthase, EC 2.5.1.22
   S Adenosylmethioninamine + Spermidine → 5 Methylthioadenosine + H + Spermine  (cytosol)
   Genes: YALI0E04763g

5. amidase, EC 3.5.1.4
   4 Guanidinobutanamide + H2O → 4 Guanidinobutanoate + Ammonium  (cytosol)
   Genes: YALI0E11847g and YALI0E34771g and YALI0F16401g

6. Arginyl tRNA synthetase mitochondrial, EC 6.1.1.19
   L Arginine + ATP + tRNA Arg → AMP + L Arginyl tRNA Arg + Diphosphate  (mitochondria)
   Genes: YALI0E17985g

7. carbamoyl phosphate synthase glutamine hydrolysing, EC 6.3.5.5
   2 ATP + L Glutamine + H2O + Bicarbonate → 2 ADP + Carbamoyl phosphate + L Glutamate + 2 H + Phosphate  (cytosol)
   Genes: YALI0C23969g and YALI0D07370g and YALI0E09493g

8. ornithine carbamoyltransferase irreversible, EC 2.1.3.3
   Carbamoyl phosphate + Ornithine → L Citrulline + H + Phosphate  (cytosol)
   Genes: YALI0D14894g

9. argininosuccinate synthase reversible, EC 6.3.4.5
   L Aspartate + ATP + L Citrulline ⇌ AMP + N omega L Arginino succinate + H + Diphosphate  (cytosol)

10. argininosuccinate lyase, EC 4.3.2.1
   N omega L Arginino succinate ⇌ L Arginine + Fumarate  (cytosol)
   Genes: YALI0D26367g

11. arginase, EC 3.5.3.1
   L Arginine + H2O → Ornithine + Urea  (cytosol)
   Genes: YALI0E07535g

12. Ornithine Decarboxylase, EC 4.1.1.17
   H + Ornithine → CO2 + Putrescine  (cytosol)
   Genes: YALI0B11330g

13. ornithine transaminase, EC 2.6.1.13
   2 Oxoglutarate + Ornithine → L Glutamate + L Glutamate 5 semialdehyde  (cytosol)
   Genes: YALI0C04433g

14. L glutamate 5 semialdehyde dehydratase reversible
   L Glutamate 5 semialdehyde ⇌ 1 Pyrroline 5 carboxylate + H + H2O  (cytosol)

15. pyrroline 5 carboxylate reductase, EC 1.5.1.2
   1 Pyrroline 5 carboxylate + 2 H + Nicotinamide adenine dinucleotide phosphate reduced → NADP+ + L Proline  (cytosol)
   Genes: YALI0B14399g

16. Prolyl tRNA synthetase, EC 6.1.1.15
   ATP + L Proline + tRNA Pro → AMP + Diphosphate + L Prolyl tRNA Pro  (cytosol)
   Genes: YALI0D15620g or YALI0E05027g

17. glutamate 5 kinase, EC 2.7.2.11
   ATP + L Glutamate → ADP + L Glutamate 5 phosphate  (cytosol)
   Genes: YALI0A19206g

18. glutamate 5 semialdehyde dehydrogenase, EC 1.2.1.41
   L Glutamate 5 phosphate + H + Nicotinamide adenine dinucleotide phosphate reduced → L Glutamate 5 semialdehyde + NADP+ + Phosphate  (cytosol)
   Genes: YALI0E30481g

19. glutamate 5 semialdehyde dehydrogenase, EC 1.2.1.41
   L Glutamate 5 phosphate + H + Nicotinamide adenine dinucleotide reduced → L Glutamate 5 semialdehyde + NAD+ + Phosphate  (cytosol)
   Genes: YALI0E30481g

20. Arginyl tRNA synthetase, EC 6.1.1.19
   L Arginine + ATP + tRNA Arg → AMP + L Arginyl tRNA Arg + Diphosphate  (cytosol)
   Genes: YALI0E17985g

21. carbamoyl phosphate synthase glutamine hydrolysing nuclear, EC 6.3.5.5
   2 ATP + L Glutamine + H2O + Bicarbonate → 2 ADP + Carbamoyl phosphate + L Glutamate + 2 H + Phosphate  (nucleus)
   Genes: YALI0E09493g

22. L erythro 4 Hydroxyglutamate2 oxoglutarate aminotransferase, EC 2.6.1.1
   2 Oxoglutarate + L erythro 4 Hydroxyglutamate → 4 Hydroxy 2 oxoglutarate + L Glutamate  (cytosol)
   Genes: YALI0B02178g and YALI0F29337g

23. L erythro 4 Hydroxyglutamate2 oxoglutarate aminotransferase peroxisomal, EC 2.6.1.1
   2 Oxoglutarate + L erythro 4 Hydroxyglutamate → 4 Hydroxy 2 oxoglutarate + L Glutamate  (peroxisome)
   Genes: YALI0B02178g and YALI0F29337g

24. L glutamate 5 semialdehyde dehydratase reversible mitochondrial
   L Glutamate 5 semialdehyde ⇌ 1 Pyrroline 5 carboxylate + H + H2O  (mitochondria)

25. L hydroxyproline reductase NAD, EC 1.5.1.2
   L 1 Pyrroline 3 hydroxy 5 carboxylate + 2 H + Nicotinamide adenine dinucleotide reduced → trans 4 Hydroxy L proline + NAD+  (cytosol)
   Genes: YALI0A02541g

26. L hydroxyproline reductase NADP, EC 1.5.1.2
   L 1 Pyrroline 3 hydroxy 5 carboxylate + 2 H + Nicotinamide adenine dinucleotide phosphate reduced → trans 4 Hydroxy L proline + NADP+  (cytosol)
   Genes: YALI0B14399g

27. L hydroxyproline dehydrogenase NAD mitochondrial, EC 1.2.1.88
   trans 4 Hydroxy L proline + NAD+ → L 1 Pyrroline 3 hydroxy 5 carboxylate + 2 H + Nicotinamide adenine dinucleotide reduced  (mitochondria)
   Genes: YALI0B09647g

28. L 1 pyrroline 3 hydroxy 5 carboxylate dehydrogenase, EC 1.5.1.12
   L 1 Pyrroline 3 hydroxy 5 carboxylate + 2 H2O + NAD+ → L erythro 4 Hydroxyglutamate + H + Nicotinamide adenine dinucleotide reduced  (mitochondria)
   Genes: YALI0B09647g

29. L 4 hydroxyglutamate semialdehyde dehydrogenase mitochondrial, EC 1.5.1.12
   L 4 Hydroxyglutamate semialdehyde + H2O + NAD+ ⇌ L erythro 4 Hydroxyglutamate + 2 H + Nicotinamide adenine dinucleotide reduced  (mitochondria)
   Genes: YALI0B09647g

30. L erythro 4 Hydroxyglutamate2 oxoglutarate aminotransferase mitochondrial, EC 2.6.1.1
   2 Oxoglutarate + L erythro 4 Hydroxyglutamate → 4 Hydroxy 2 oxoglutarate + L Glutamate  (mitochondria)
   Genes: YALI0B02178g and YALI0F29337g

31. N acteylglutamate synthase mitochondrial, EC 2.3.1.1
   Acetyl CoA + L Glutamate → N Acetyl L glutamate + CoA + H  (mitochondria)
   Genes: YALI0B16390g

32. acetylglutamate kinase mitochondrial, EC 2.7.2.8
   N Acetyl L glutamate + ATP → N Acetyl L glutamyl 5 phosphate + ADP  (mitochondria)
   Genes: YALI0B17666g

33. N acetyl g glutamyl phosphate reductase irreversible mitochondrial, EC 1.2.1.38
   N Acetyl L glutamyl 5 phosphate + H + Nicotinamide adenine dinucleotide phosphate reduced → N Acetyl L glutamate 5 semialdehyde + NADP+ + Phosphate  (mitochondria)
   Genes: YALI0B17666g

34. acteylornithine transaminase irreversible mitochondrial, EC 2.6.1.11
   N Acetyl L glutamate 5 semialdehyde + L Glutamate → N2 Acetyl L ornithine + 2 Oxoglutarate  (mitochondria)
   Genes: YALI0D22847g

35. ornithine transacetylase irreversible mitochondrial, EC 2.3.1.35
   N2 Acetyl L ornithine + L Glutamate → N Acetyl L glutamate + Ornithine  (mitochondria)
   Genes: YALI0E13057g

36. L 1 Pyrroline 3 hydroxy 5 carboxylate spontaneous conversion to L 4 Hydroxyglutamate semialdehyde mitochondrial
   L 1 Pyrroline 3 hydroxy 5 carboxylate + H + H2O ⇌ L 4 Hydroxyglutamate semialdehyde  (mitochondria)

37. L hydroxyproline dehydrogenase NADP mitochondrial, EC 1.2.1.88
   trans 4 Hydroxy L proline + NADP+ → L 1 Pyrroline 3 hydroxy 5 carboxylate + 2 H + Nicotinamide adenine dinucleotide phosphate reduced  (mitochondria)
   Genes: YALI0B09647g

38. proline oxidase NAD mitochondrial, EC 1.5.1.2, 1.5.99.8
   NAD+ + L Proline → 1 Pyrroline 5 carboxylate + 2 H + Nicotinamide adenine dinucleotide reduced  (mitochondria)
   Genes: YALI0B09625g